One subsystem of AGORA2 Escherichia coli DEC1D, a genome-scale metabolic model of Escherichia coli DEC1D, version 2.01: 5 reactions and 6 genes.

1. Dimethylallyltranstransferase, EC 2.5.1.1
   Dimethylallyl diphosphate + Isopentenyl diphosphate -> Geranyl diphosphate + Diphosphate  (cytosol)
   Genes: (WP_000347214.1 or BC41_RS19605) and BC41_RS05340 and unknown genes
   Rhea 22411; KEGG R01658; MetaNetX MNXR97512

2. Geranyltranstransferase, EC 2.5.1.10
   Geranyl diphosphate + Isopentenyl diphosphate -> Farnesyl diphosphate + Diphosphate  (cytosol)
   Genes: (BC41_RS05340 and (WP_000347214.1 or BC41_RS19605) and unknown genes or (BC41_RS19605 or WP_000347214.1)
   Rhea 19364; KEGG R02003; MetaNetX MNXR99634

3. Farnesyltranstransferase, EC 2.5.1.29
   Farnesyl diphosphate + Isopentenyl diphosphate -> 2-trans,6-trans,10-trans-geranylgeranyl diphosphate(3-) + Diphosphate  (cytosol)
   Genes: BC41_RS05340
   MetaNetX MNXR55435

4. Farnesyltranstransferase (Trans, Trans, Cis-Geranylgeranyl Diphosphate-Generating), EC 2.5.1.-
   Farnesyl diphosphate + Isopentenyl diphosphate -> Diphosphate + trans,trans,cis-Geranylgeranyl diphosphate  (cytosol)
   Genes: BC41_RS20720
   MetaNetX MNXR99666

5. Squalene epoxidase (nad[c])
   H+ + NADH + O2 + squalene -> (S)-2,3-epoxysqualene + H2O + NAD+  (cytosol)
   Genes: WP_001340151.1 or WP_000649829.1
   MetaNetX MNXR4898

Genes: WP_000347214.1, BC41_RS19605, BC41_RS05340, BC41_RS20720, WP_001340151.1, WP_000649829.1

Subsystem: Cholesterol metabolism